One subsystem of Linum_usitatissimum_SEED_model (dengxiao01/model_contorl), a genome-scale metabolic model of Linum usitatissimum: 3 reactions and 17 genes.
The model file names no subsystems; reactions are grouped by the subsystem or pathway that their identifiers have in BiGG, VMH, KEGG or MetaCyc, so a group may be only a fragment of its pathway.

- ATP + CoA + octanoate => PPi + AMP + H+ + Octanoyl-CoA in the stroma_0. octanoyl CoA ligase d0 (EC 6.2.1.3), encoded by Lus10025657 or Lus10002414 or Lus10032840 or Lus10029918 or Lus10012307 or Lus10042707 or Lus10002454 or Lus10004483 or Lus10029669 or Lus10021021 or Lus10010530 or Lus10018178 or Lus10023832 or Lus10001830 or Lus10023089 or Lus10016083 or Lus10032380.
- ATP + CoA + octanoate => PPi + AMP + H+ + Octanoyl-CoA in the endoplasmic_Reticulum_0. octanoyl CoA ligase r0 (EC 6.2.1.3), encoded by Lus10025657 or Lus10002414 or Lus10032840 or Lus10029918 or Lus10012307 or Lus10042707 or Lus10002454 or Lus10004483 or Lus10029669 or Lus10021021 or Lus10010530 or Lus10018178 or Lus10023832 or Lus10001830 or Lus10023089 or Lus10016083 or Lus10032380.
- ATP + CoA + octanoate => PPi + AMP + H+ + Octanoyl-CoA in the peroxisome_0. octanoyl CoA ligase x0 (EC 6.2.1.3), encoded by Lus10025657 or Lus10002414 or Lus10032840 or Lus10029918 or Lus10012307 or Lus10042707 or Lus10002454 or Lus10004483 or Lus10029669 or Lus10021021 or Lus10010530 or Lus10018178 or Lus10023832 or Lus10001830 or Lus10023089 or Lus10016083 or Lus10032380.

Genes: Lus10025657, Lus10002414, Lus10032840, Lus10029918, Lus10012307, Lus10042707, Lus10002454, Lus10004483, Lus10029669, Lus10021021, Lus10010530, Lus10018178, Lus10023832, Lus10001830, Lus10023089, Lus10016083, Lus10032380

Subsystem: octane oxidation